C_acetobutylicum (DriesClose/Validation-PaRMMoSaHN): dopamine degradation
Organism: an organism or community that the file does not name
42 reactions and 2 genes.

1. 2,5-dioxopentanoate:NADP+ 5-oxidoreductase (rxn00196_c0), EC 1.2.1.26
   H2O + NADP + 2,5-Dioxopentanoate <=> 2 H+ + 2-Oxoglutarate + NADPH  (cytosol)
   Genes: BCPNCO_18690

2. Acetaldehyde:NAD+ oxidoreductase (rxn00506_c0), EC 1.2.1.3, 1.1.1.70
   H2O + NAD + Acetaldehyde => 2 H+ + NADH + Acetate  (cytosol)
   Genes: BCPNCO_18690

3. 3-aminopropanal:NAD+ oxidoreductase (rxn00653_c0), EC 1.2.1.3, 1.1.1.70
   2 H+ + NADH + beta-Alanine <=> H2O + NAD + 3-Aminopropanal  (cytosol)
   Genes: BCPNCO_18690

4. D-Glyceraldehyde:NAD+ oxidoreductase (rxn01286_c0), EC 1.2.1.3, 1.1.1.70
   H2O + NAD + D-Glyceraldehyde => 2 H+ + NADH + Glycerate  (cytosol)
   Genes: BCPNCO_18690

5. 4-Aminobutyraldehyde:NAD+ oxidoreductase (rxn01459_c0), EC 1.2.1.3, 1.1.1.70
   H2O + NADP + 4-Aminobutanal => 2 H+ + NADPH + GABA  (cytosol)
   Genes: BCPNCO_18690

6. Tryptamine:oxygen oxidoreductase(deaminating)(flavin-containing) (rxn01564_c0), EC 1.4.3.4, 1.4.3.9
   H2O + O2 + Tryptamine => H2O2 + NH3 + Indoleacetaldehyde  (cytosol)
   Genes: BCPNCO_18240

7. Indole-3-acetaldehyde:NAD+ oxidoreductase (rxn01937_c0), EC 1.2.1.3, 1.1.1.70
   H2O + NAD + Indoleacetaldehyde <=> 2 H+ + NADH + Indoleacetate  (cytosol)
   Genes: BCPNCO_18690

8. Tyramine:oxygen oxidoreductase(deaminating)(flavin-containing) (rxn01715_c0), EC 1.4.3.4, 1.4.3.9
   H2O + O2 + Tyramine => H2O2 + NH3 + 4-Hydroxyphenylacetaldehyde  (cytosol)
   Genes: BCPNCO_18240

9. Aminoacetone:oxygen oxidoreductase(deaminating)(flavin-containing) (rxn01833_c0), EC 1.4.3.4, 1.4.3.9
   H2O + O2 + Aminoacetone => H2O2 + NH3 + 2-Oxopropanal  (cytosol)
   Genes: BCPNCO_18240

10. 4-[(1R)-2-Amino-1-hydroxyethyl]-1,2-benzenediol:oxygen oxidoreductase(deaminating)(flavin-containing) (rxn01836_c0), EC 1.4.3.4, 1.4.3.9
   H2O + O2 + Arterenol => H2O2 + NH3 + 3,4-Dihydroxymandelaldehyde  (cytosol)
   Genes: BCPNCO_18240

11. 3,4-Dihydroxymandelaldehyde:NAD+ oxidoreductase (rxn03335_c0), EC 1.2.1.3, 1.1.1.70
   H2O + NAD + 3,4-Dihydroxymandelaldehyde <=> 2 H+ + NADH + Dihydroxymandelic acid  (cytosol)
   Genes: BCPNCO_18690

12. 4-aminobutanal:NAD+ 1-oxidoreductase (rxn01851_c0), EC 1.2.1.3, 1.1.1.70
   H2O + NAD + 4-Aminobutanal => 2 H+ + NADH + GABA  (cytosol)
   Genes: BCPNCO_18690

13. Phenethylamine:oxygen oxidoreductase (deaminating) (rxn01903_c0), EC 1.4.3.4, 1.4.3.9
   H2O + O2 + Phenethylamine => H2O2 + NH3 + alpha-Tolualdehyde  (cytosol)
   Genes: BCPNCO_18240

14. 5-Hydroxytryptamine:oxygen oxidoreductase(deaminating)(flavin-containing) (rxn02081_c0), EC 1.4.3.4, 1.4.3.9
   H2O + O2 + Serotonin => H2O2 + NH3 + 5-Hydroxyindoleacetaldehyde  (cytosol)
   Genes: BCPNCO_18240

15. 5-Hydroxyindoleacetaldehyde:NAD+ oxidoreductase (rxn03354_c0), EC 1.2.1.3, 1.1.1.70
   H2O + NAD + 5-Hydroxyindoleacetaldehyde <=> 2 H+ + NADH + 5-Hydroxyindoleacetate  (cytosol)
   Genes: BCPNCO_18690

16. 4-[(1R)-1-Hydroxy-2-(methylamino)ethyl]-1,2-benzenediol:oxygen oxidoreductase(deaminating)(flavin-containing) (rxn02087_c0), EC 1.4.3.4, 1.4.3.9
   H2O + O2 + L-Adrenaline => H2O2 + 3,4-Dihydroxymandelaldehyde + Methanamine  (cytosol)
   Genes: BCPNCO_18240

17. 2-Propyn-1-al:NAD+ oxidoreductase (rxn02106_c0), EC 1.2.1.3, 1.1.1.70
   H2O + NAD + 2-Propyn-1-al <=> 2 H+ + NADH + Propynoate  (cytosol)
   Genes: BCPNCO_18690

18. D-Glucuronolactone:NAD+ oxidoreductase (rxn02122_c0), EC 1.2.1.3, 1.1.1.70
   2 H2O + NAD + Glucurone => 3 H+ + NADH + D-Glucarate  (cytosol)
   Genes: BCPNCO_18690

19. 4-Trimethylammoniobutanal:NAD+ 1-oxidoreductase (rxn02350_c0), EC 1.2.1.47
   H2O + NAD + 4-Trimethylammoniobutanal <=> 2 H+ + NADH + gamma-butyrobetaine  (cytosol)
   Genes: BCPNCO_18690

20. (S)-Methylmalonate semialdehyde:NAD+ oxidoreductase (rxn02729_c0), EC 1.2.1.3, 1.1.1.70
   H2O + NAD + 3-Oxo-2-methylpropanoate <=> 2 H+ + NADH + Methylmalonate  (cytosol)
   Genes: BCPNCO_18690

21. N-Acetylputrescine:oxygen oxidoreductase(deaminating)(flavin-containing) (rxn02826_c0), EC 1.4.3.4, 1.4.3.9
   H2O + O2 + N-Acetylputrescine => H2O2 + NH3 + N4-Acetylaminobutanal  (cytosol)
   Genes: BCPNCO_18240

22. N4-Acetylaminobutanal:NAD+ oxidoreductase (rxn03423_c0), EC 1.2.1.3, 1.1.1.70
   H2O + NAD + N4-Acetylaminobutanal <=> 2 H+ + NADH + 4-Acetamidobutanoate  (cytosol)
   Genes: BCPNCO_18690

23. Imidazole acetaldehyde:NAD+ oxidoreductase (rxn02853_c0), EC 1.2.1.3, 1.1.1.70
   H2O + NAD + Imidazole acetaldehyde <=> 2 H+ + NADH + 4-Imidazoleacetate  (cytosol)
   Genes: BCPNCO_18690

24. 4-(2-Aminoethyl)-1,2-benzenediol:oxygen oxidoreductase(deaminating)(flavin-containing) (rxn02993_c0), EC 1.4.3.4, 1.4.3.9
   H2O + O2 + Dopamine => H2O2 + NH3 + Protocatechuatealdehyde  (cytosol)
   Genes: BCPNCO_18240

25. 3,4-Dihydroxyphenylacetaldehyde:NAD+ oxidoreductase (rxn02364_c0), EC 1.2.1.29
   H2O + NAD + Protocatechuatealdehyde <=> 2 H+ + NADH + Homoprotocatechuate  (cytosol)
   Genes: BCPNCO_18690

26. 3alpha,7alpha-Dihydroxy-5beta-cholestan-26-al:NAD+ oxidoreductase (rxn03106_c0), EC 1.2.1.3, 1.1.1.70
   H2O + NAD + 3alpha,7alpha-Dihydroxy-5beta-cholestan-26-al <=> 2 H+ + NADH + 3alpha,7alpha-Dihydroxy-5beta-cholestanate  (cytosol)
   Genes: BCPNCO_18690

27. N-Methylhistamine:oxygen oxidoreductase (deaminating) (copper-containing) (rxn03195_c0), EC 1.4.3.4, 1.4.3.9
   H2O + O2 + 3-Methylhistamine => H2O2 + NH3 + Methylimidazoleacetaldehyde  (cytosol)
   Genes: BCPNCO_18240

28. 3-Methoxytyramine:oxygen oxidoreductase (deaminating) (copper-containing) (rxn03342_c0), EC 1.4.3.4, 1.4.3.9
   H2O + O2 + 3-Methoxytyramine => H2O2 + NH3 + 3-Methoxy-4-hydroxyphenylacetaldehyde  (cytosol)
   Genes: BCPNCO_18240

29. L-Normetanephrine:oxygen oxidoreductase (deaminating) (copper-containing) (rxn03345_c0), EC 1.4.3.4, 1.4.3.9
   H2O + O2 + L-Normetanephrine => H2O2 + NH3 + 3-Methoxy-4-hydroxyphenylglycolaldehyde  (cytosol)
   Genes: BCPNCO_18240

30. 3-Methoxy-4-hydroxyphenylglycolaldehyde:NAD+ oxidoreductase (rxn03343_c0), EC 1.2.1.3, 1.1.1.70
   H2O + NAD + 3-Methoxy-4-hydroxyphenylglycolaldehyde <=> 2 H+ + NADH + Vanillylmandelic acid  (cytosol)
   Genes: BCPNCO_18690

31. L-Metanephrine:oxygen oxidoreductase (deaminating) (flavin-containing) (rxn03346_c0), EC 1.4.3.4, 1.4.3.9
   H2O + O2 + L-Metanephrine => H2O2 + Methanamine + 3-Methoxy-4-hydroxyphenylglycolaldehyde  (cytosol)
   Genes: BCPNCO_18240

32. 3-Hydroxykynurenamine:oxygen oxidoreductase(deaminating)(flavin-containing) (rxn03358_c0), EC 1.4.3.4, 1.4.3.9
   O2 + 3-Hydroxykynurenamine => H2O2 + NH3 + Quinoline-4,8-diol  (cytosol)
   Genes: BCPNCO_18240

33. 5-Hydroxykynurenamine:oxygen oxidoreductase(deaminating)(flavin-containing) (rxn03359_c0), EC 1.4.3.4, 1.4.3.9
   O2 + 5-Hydroxykynurenamine => H2O2 + NH3 + Quinoline-4,6-diol  (cytosol)
   Genes: BCPNCO_18240

34. Chloroacetaldehyde:NAD+ oxidoreductase (rxn03598_c0), EC 1.2.1.3, 1.1.1.70
   H2O + NAD + 2-Chloroethanal <=> 2 H+ + NADH + Chloroacetic acid  (cytosol)
   Genes: BCPNCO_18690

35. Aldehyde:NAD+ oxidoreductase (rxn04234_c0), EC 1.2.1.3, 1.1.1.70
   H2O + NAD + Perillaldehyde <=> 2 H+ + NADH + Perillic acid  (cytosol)
   Genes: BCPNCO_18690

36. 3'-Phosphoadenylylsulfate:phenol sulfotransferase (rxn05946_c0), EC 2.8.2.1
   3-phosphoadenylylsulfate + Phenol => H+ + Adenosine 3-5-bisphosphate + Arylsulfate  (cytosol)

37. 1-octanal dehydrogenase (NAD+) (rxn09975_c0), EC 1.2.1.3, 1.1.1.70
   H2O + NAD + octanal <=> 2 H+ + NADH + octanoate  (cytosol)
   Genes: BCPNCO_18690

38. fatty aldehyde dehydrogenase (rxn19124_c0), EC 1.2.1.3, 1.1.1.70
   H2O + NAD + 1-Octanal <=> 2 H+ + NADH + octanoate  (cytosol)
   Genes: BCPNCO_18690

39. didemethylcitalopram:oxygen oxidoreductase(deaminating)(flavin-containing) (rxn11875_c0), EC 1.4.3.4, 1.4.3.9
   H2O + O2 + Didemethylcitalopram => H2O2 + NH3 + Citalopram aldehyde  (cytosol)
   Genes: BCPNCO_18240

40. Citalopram:oxygen oxidoreductase(deaminating)(flavin-containing) (rxn12038_c0), EC 1.4.3.4, 1.4.3.9
   H2O + O2 + Citalopram => H2O2 + Citalopram aldehyde + (CH3)2NH  (cytosol)
   Genes: BCPNCO_18240

41. Demethylcitalopram:oxygen oxidoreductase(deaminating)(flavin-containing) (rxn12039_c0), EC 1.4.3.4, 1.4.3.9
   H2O + O2 + Demethylcitalopram => H2O2 + Methanamine + Citalopram aldehyde  (cytosol)
   Genes: BCPNCO_18240

42. 3-Butyn-1-al:NAD+ oxidoreductase (rxn33160_c0), EC 1.2.1.3, 1.1.1.70
   H2O + NAD + 3-Butyn-1-al <=> 2 H+ + NADH + 3-Butynoate  (cytosol)
   Genes: BCPNCO_18690

Genes: BCPNCO_18690, BCPNCO_18240